One subsystem of SRR9219860.asm1 (Gibbons-Lab/2021_microbiome_course_data), a genome-scale metabolic model of an organism or community that the file does not name: 10 reactions and 1 gene.
The model file names no subsystems; reactions are grouped by the subsystem or pathway that their identifiers have in BiGG, VMH, KEGG or MetaCyc, so a group may be only a fragment of its pathway.

1. Toluene monooxygenase  pWW0, EC 1.14.13.-
   H+ + NADH + O2 + P-methyltoluene -> 4-methylbenzyl alcohol + H2O + NAD+  (cytosol)

2. Benzyl alcohol dehydrogenase, EC 1.1.1.21, 1.1.1.90
   4-methylbenzyl alcohol + NAD+ -> P-methylbenzaldehyde + H+ + NADH  (cytosol)

3. Benzaldehyde dehydrogenase, EC 1.2.1.28, 1.2.1.3, 1.2.1.7
   P-methylbenzaldehyde + H2O + NAD+ -> 2 H+ + NADH + P-toluate  (cytosol)

4. Benzoate 1 2 dioxygenase, EC 1.14.12.-, 1.14.12.10
   H+ + NADH + O2 + P-toluate -> Cis-1,2-Dihydroxy-4-methylcyclohexa-3,5-diene-1-carboxylate + NAD+  (cytosol)

5. 1 2 dihydrodihydroxybenzoate dehydrogenase, EC 1.3.1.67
   Cis-1,2-Dihydroxy-4-methylcyclohexa-3,5-diene-1-carboxylate + NAD+ -> 4-Methylcatechol + CO2 + NADH  (cytosol)

6. Catechol 2 3 dioxygenase, EC 1.13.11.2
   4-Methylcatechol + O2 -> H+ + 2-Hydroxy-5-methyl-cis,cis-muconic semialdehyde  (cytosol)

7. 2 hydroxymuconic semi aldehyde  p xylene, EC 3.7.1.9
   H2O + 2-Hydroxy-5-methyl-cis,cis-muconic semialdehyde -> 2-Hydroxy-cis-hex-2,4-dienoate + Formate + H+  (cytosol)

8. 2 oxopent 4 enoate hydratase p xylene, EC 4.2.1.132, 4.2.1.80
   2-Hydroxy-cis-hex-2,4-dienoate + H2O -> 4-Hydroxy-2-oxohexanoic acid  (cytosol)

9. 4-hydroxy-2-oxopentanoate aldolase(p-xylene), EC 4.1.2.n4, 4.1.3.39, 4.1.3.43
   4-Hydroxy-2-oxohexanoic acid -> Propanal + Pyruvate  (cytosol)
   Genes: k141_2028_1

10. Toluene monooxygenase  pWW0, EC 1.14.13, 1.14.13.
   H+ + NADH + O2 + Toluene -> Benzyl alcohol + H2O + NAD+  (cytosol)

Subsystem: Aromatic Compounds Degradation, Toluene Pathway